One subsystem of EMBL GEMs Megasphaera genomosp type 1 str 28L, a genome-scale metabolic model of Megasphaera genomosp type 1 str 28L: 10 reactions and 10 genes.
The model file names no subsystems; reactions are grouped by the subsystem or pathway that their identifiers have in BiGG, VMH, KEGG or MetaCyc, so a group may be only a fragment of its pathway.

1. Aspartate kinase, EC 2.7.2.4
   L-Aspartate + ATP <-> 4-Phospho-L-aspartate + ADP  (cytosol)
   Genes: WP_007391842.1

2. Aspartate-semialdehyde dehydrogenase, EC 1.2.1.11
   L-Aspartate 4-semialdehyde + NADP+ + Phosphate <-> 4-Phospho-L-aspartate + H+ + NADPH  (cytosol)
   Genes: WP_009381356.1

3. Diaminopimelate epimerase, EC 5.1.1.7
   LL-2,6-Diaminoheptanedioate <-> Meso-2,6-Diaminoheptanedioate  (cytosol)
   Genes: WP_009369597.1

4. Diaminopimelate decarboxylase, EC 4.1.1.20
   Meso-2,6-Diaminoheptanedioate + H+ -> CO2 + L-Lysine  (cytosol)
   Genes: WP_009381358.1

5. Lysine decarboxylase, EC 4.1.1.18
   H+ + L-Lysine -> 1,5-Diaminopentane + CO2  (cytosol)
   Genes: WP_009381254.1

6. Homoserine dehydrogenase (NADPH), EC 1.1.1.3
   L-Homoserine + NADP+ <-> L-Aspartate 4-semialdehyde + H+ + NADPH  (cytosol)
   Genes: WP_009370023.1

7. Dihydrodipicolinate synthase
   L-Aspartate 4-semialdehyde + Pyruvate -> 2,3-Dihydrodipicolinate + H+ + 2 H2O  (cytosol)
   Genes: WP_009381357.1

8. Dihydrodipicolinate reductase (NADPH), EC 1.3.1.26
   2,3-Dihydrodipicolinate + H+ + NADPH -> NADP+ + 2,3,4,5-Tetrahydrodipicolinate  (cytosol)
   Genes: WP_009381355.1

9. Homoserine kinase, EC 2.7.1.39
   ATP + L-Homoserine -> ADP + H+ + O-Phospho-L-homoserine  (cytosol)
   Genes: WP_009370024.1

10. Threonine synthase, EC 4.2.3.1
   H2O + O-Phospho-L-homoserine -> Phosphate + L-Threonine  (cytosol)
   Genes: WP_009369977.1

Genes: WP_009381356.1, WP_007391842.1, WP_009381358.1, WP_009369597.1, WP_009381355.1, WP_009381357.1, WP_009370023.1, WP_009370024.1, WP_009381254.1, WP_009369977.1

Subsystem: Threonine and Lysine Metabolism